One subsystem of AGORA2 Escherichia coli KTE218, a genome-scale metabolic model of Escherichia coli KTE218, version 2.01: 29 reactions and 33 genes.

1. 4-amino-4-deoxychorismate synthase, EC 2.6.1.85
   chorismate + L-glutamine -> 4-amino-4-deoxychorismate + L-glutamate  (cytosol)
   Genes: 1181764.3.2672_22.peg or 1181764.3.4390_21.peg
   MetaNetX MNXR30623

2. 4-aminobenzoate synthase, EC 4.1.3.38
   4-amino-4-deoxychorismate -> 4-Aminobenzoate + proton + Pyruvate  (cytosol)
   Genes: 1181764.3.1971.peg
   MetaNetX MNXR467

3. dihydropteroate synthase, EC 2.5.1.15
   2-Amino-4-hydroxy-6-hydroxymethyl-7,8-dihydropteridine + 4-Aminobenzoate -> Dihydropteroate + Water  (cytosol)
   Genes: (WP_000764731.1 or A17A_RS03525) or WP_000445243.1
   MetaNetX MNXR1587

4. dihydrofolate synthase, EC 6.3.2.12
   ATP + Dihydropteroate + L-glutamate -> ADP + 7,8-Dihydrofolate + proton + hydrogenphosphate  (cytosol)
   Genes: 1181764.3.3268_11_19.peg
   MetaNetX MNXR32670

5. dihydrofolate reductase, EC 1.5.1.3
   7,8-Dihydrofolate + Nicotinamide adenine dinucleotide phosphate <-> Folate + Nicotinamide adenine dinucleotide phosphate - reduced  (cytosol)
   Genes: A17A_RS11690 or (A17A_RS18835 or WP_000624375.1)
   MetaNetX MNXR2269

6. Dihydrofolate Reductase, EC 1.5.1.3
   7,8-Dihydrofolate + proton + Nicotinamide adenine dinucleotide phosphate - reduced <-> Nicotinamide adenine dinucleotide phosphate + 5,6,7,8-Tetrahydrofolate  (cytosol)
   Genes: 1181764.3.919_12.peg
   Rhea 15012; KEGG R00939; MetaNetX MNXR97401

7. 5-Formyltetrahydrofolate:L-glutamate N-formiminotransferase
   5-formyltetrahydrofolate(2-) + L-glutamate <-> proton + N-Formyl-L-glutamate + 5,6,7,8-Tetrahydrofolate  (cytosol)
   Genes: WP_000004425.1 or A17A_RS03015

8. TetrahydrofolateL-glutamate gamma-ligase (ADP-forming), EC 6.3.2.17
   ATP + L-glutamate + 5,6,7,8-Tetrahydrofolate -> ADP + proton + hydrogenphosphate + Tetrahydrofolyl-[Glu](2)  (cytosol)
   Genes: 1181764.3.3268_11_19.peg
   MetaNetX MNXR82872

9. Glutamate formiminotransferase (EC 2.1.2.5) @ Glutamate formyltransferase
   5-Formiminotetrahydrofolate + L-glutamate <-> N-Formimidoyl-L-glutamate + proton + 5,6,7,8-Tetrahydrofolate  (cytosol)
   Genes: WP_000004425.1 or A17A_RS03015
   MetaNetX MNXR32839

10. Glycine Cleavage System, EC 2.1.2.10
   Glycine + Nicotinamide adenine dinucleotide + 5,6,7,8-Tetrahydrofolate -> Carbon dioxide + 5,10-Methylenetetrahydrofolate + Nicotinamide adenine dinucleotide - reduced + Ammonium  (cytosol)
   Genes: A17A_RS07155 or WP_001028626.1
   MetaNetX MNXR83036

11. methylenetetrahydrofolate reductase NADPH2, EC 1.5.1.20
   5-Methyltetrahydrofolate + Nicotinamide adenine dinucleotide phosphate <-> 2 proton + 5,10-Methylenetetrahydrofolate + Nicotinamide adenine dinucleotide phosphate - reduced  (cytosol)
   Genes: WP_000007515.1 or A17A_RS21895
   MetaNetX MNXR3645

12. Methylenetetrahydrofolate Dehydrogenase (NADP), EC 1.5.1.5
   5,10-Methylenetetrahydrofolate + Nicotinamide adenine dinucleotide phosphate <-> 5,10-Methenyltetrahydrofolate + Nicotinamide adenine dinucleotide phosphate - reduced  (cytosol)
   Genes: A17A_RS16375 and A17A_RS16375
   Rhea 22815; KEGG R01220; MetaNetX MNXR101749

13. aminomethyltransferase
   5-formyltetrahydrofolate(2-) + proton <-> Water + 5,10-Methenyltetrahydrofolate  (cytosol)
   Genes: A17A_RS07155 or WP_001028626.1
   MetaNetX MNXR2272

14. Methenyltetrahydrofolate Cyclohydrolase, EC 3.5.4.9
   Water + 5,10-Methenyltetrahydrofolate <-> 10-Formyltetrahydrofolate + proton  (cytosol)
   Genes: A17A_RS16375 and A17A_RS16375
   Rhea 23703; KEGG R01655; MetaNetX MNXR101748

15. Folylpolyglutamate Synthetase (10Fthf), EC 6.3.2.17
   10-Formyltetrahydrofolate + ATP + 4 L-glutamate -> 10-formyltetrahydrofolate-[Glu](5) + ADP + 3 Water + proton + hydrogenphosphate  (cytosol)
   Genes: A17A_RS07895 and A17A_RS07895
   MetaNetX MNXR81305

16. formyltetrahydrofolate deformylase, EC 3.5.1.10
   10-Formyltetrahydrofolate + Water -> Formate + proton + 5,6,7,8-Tetrahydrofolate  (cytosol)
   Genes: A17A_RS13020 or WP_000555849.1
   MetaNetX MNXR2317

17. rxn03005
   N2-Formyl-N1-(5-phospho-D-ribosyl)glycinamide + 2 proton + 5,6,7,8-Tetrahydrofolate <-> N1-(5-Phospho-D-ribosyl)glycinamide + Water + 5,10-Methenyltetrahydrofolate  (cytosol)
   Genes: WP_001028626.1 or A17A_RS07155

18. dihydropteroate synthase, EC 2.5.1.15
   2-Amino-4-hydroxy-6-hydroxymethyl-7,8-dihydropteridine diphosphate + 4-Aminobenzoate -> Dihydropteroate + Diphosphate  (cytosol)
   Genes: 1181764.3.4210.peg
   MetaNetX MNXR69004

19. alkaline phosphatase (Dihydroneopterin), EC 3.1.3.1
   7,8-dihydroneopterin 3-triphosphate(4-) + 3 Water -> Dihydroneopterin + 2 proton + 3 hydrogenphosphate  (cytosol)
   Genes: WP_001304842.1 or WP_001180884.1 or A17A_RS17055
   MetaNetX MNXR603

20. dihydroneopterin aldolase, EC 4.1.2.25
   Dihydroneopterin -> 2-Amino-4-hydroxy-6-hydroxymethyl-7,8-dihydropteridine + glycolaldehyde  (cytosol)
   Genes: 1181764.3.4100_7.peg
   MetaNetX MNXR1567

21. 2-amino-4-hydroxy-6-hydroxymethyldihydropteridine diphosphokinase, EC 2.7.6.3
   2-Amino-4-hydroxy-6-hydroxymethyl-7,8-dihydropteridine + ATP -> 2-Amino-4-hydroxy-6-hydroxymethyl-7,8-dihydropteridine diphosphate + AMP + proton  (cytosol)
   Genes: 1181764.3.1022.peg
   MetaNetX MNXR55638

22. Meso-diaminopimelate D-dehydrogenase, EC 1.4.1.16
   meso-2,6-Diaminoheptanedioate + Water + Nicotinamide adenine dinucleotide phosphate <-> proton + L-2-Amino-6-oxopimelate + Nicotinamide adenine dinucleotide phosphate - reduced + Ammonium  (cytosol)
   Genes: 1181764.3.3754.peg
   MetaNetX MNXR93769

23. Dihydroneopterin triphosphate pyrophosphatase, EC 3.6.1.-
   7,8-dihydroneopterin 3-triphosphate(4-) + Water -> Dihydroneopterin monophosphate + proton + Diphosphate  (cytosol)
   MetaNetX MNXR1717

24. Dihydroneopterin monophosphate dephosphorylase, EC 3.6.1.-
   Dihydroneopterin monophosphate + Water -> Dihydroneopterin + hydrogenphosphate  (cytosol)
   MetaNetX MNXR1716

25. 5-Formethyltetrahydrofolate Cyclo-Ligase, EC 6.3.3.2
   5-formyltetrahydrofolate(2-) + ATP -> ADP + 5,10-Methenyltetrahydrofolate + hydrogenphosphate  (cytosol)
   Genes: A17A_RS05330 or WP_000192752.1
   Rhea 10491; KEGG R02301; MetaNetX MNXR99668

26. GTP 7, 8-8, 9-Dihydrolase, EC 3.5.4.16
   GTP + Water -> Formamidopyrimidine nucleoside triphosphate  (cytosol)
   Genes: A17A_RS08665 or (WP_001065677.1 or A17A_RS00980)
   MetaNetX MNXR2834

27. Formamidopyrimidine Nucleoside Triphosphate 7, 8-8, 9-Dihydrolase, EC 3.5.4.16
   Formamidopyrimidine nucleoside triphosphate + Water -> 2,5-Diaminopyrimidine nucleoside triphosphate + Formate + proton  (cytosol)
   Genes: A17A_RS08665 or (WP_001065677.1 or A17A_RS00980)
   MetaNetX MNXR85297

28. GTP 7, 8-8, 9-Dihydrolase, EC 3.5.4.16
   2,5-Diaminopyrimidine nucleoside triphosphate -> 2,5-Diamino-6-(5-triphosphoryl-3,4-trihydroxy-2-oxopentyl)- amino-4-oxopyrimidine  (cytosol)
   Genes: A17A_RS08665 or (WP_001065677.1 or A17A_RS00980)
   MetaNetX MNXR74388

29. 2-Amino-4-Hydroxy-6- (Erythro-1, 2, 3-Trihydroxypropyl) Dihydropteridine Triphosphate 7, 8-8, 9-Dihydrolase, EC 3.5.4.16
   7,8-dihydroneopterin 3-triphosphate(4-) + Water -> 2,5-Diamino-6-(5-triphosphoryl-3,4-trihydroxy-2-oxopentyl)- amino-4-oxopyrimidine  (cytosol)
   Genes: A17A_RS08665 or (A17A_RS00980 or WP_001065677.1)
   MetaNetX MNXR74304

Subsystem: Folate metabolism